A KEGG organism pathway
Organism: Microbacterium sp. 1.5R (Prokaryotes > Bacteria > Actinomycetota > Microbacterium)
Genes are placed on KEGG's reference pathway by orthology. The organism may not use every step.

Reactions:
  UDP-N-acetyl-alpha-D-glucosamine => UDP-N-acetyl-3-(1-carboxyvinyl)-D-glucosamine. Phosphoenolpyruvate + UDP-N-acetyl-alpha-D-glucosamine <=> UDP-N-acetyl-3-(1-carboxyvinyl)-D-glucosamine + Orthophosphate (R00660, EC 2.5.1.7). Catalysed by UDP-N-acetylglucosamine 1-carboxyvinyltransferase: BMW26_07570.
  UDP-N-acetyl-3-(1-carboxyvinyl)-D-glucosamine => UDP-N-acetylmuramate. UDP-N-acetylmuramate + NAD+ <=> UDP-N-acetyl-3-(1-carboxyvinyl)-D-glucosamine + NADH + H+ (R03191, EC 1.3.1.98). Catalysed by UDP-N-acetylmuramate dehydrogenase: BMW26_12960.
  UDP-N-acetylmuramate => UDP-N-acetylmuramoyl-L-alanine. ATP + UDP-N-acetylmuramate + L-Alanine <=> ADP + Orthophosphate + UDP-N-acetylmuramoyl-L-alanine (R03193, EC 6.3.2.8). Catalysed by UDP-N-acetylmuramate--alanine ligase: BMW26_10640.
  UDP-N-acetylmuramoyl-L-alanine => UDP-N-acetylmuramoyl-L-alanyl-D-glutamate. ATP + UDP-N-acetylmuramoyl-L-alanine + D-Glutamate <=> ADP + Orthophosphate + UDP-N-acetylmuramoyl-L-alanyl-D-glutamate (R02783, EC 6.3.2.9). Catalysed by UDP-N-acetylmuramoylalanine--D-glutamate ligase: murD (BMW26_10655).
  UDP-N-acetylmuramoyl-L-alanyl-gamma-D-glutamyl-L-lysine + D-Alanyl-D-alanine => UDPMurNAc(oyl-L-Ala-D-gamma-Glu-L-Lys-D-Ala-D-Ala). ATP + UDP-N-acetylmuramoyl-L-alanyl-gamma-D-glutamyl-L-lysine + D-Alanyl-D-alanine <=> ADP + Orthophosphate + UDPMurNAc(oyl-L-Ala-D-gamma-Glu-L-Lys-D-Ala-D-Ala) (R04573, EC 6.3.2.10). Catalysed by UDP-N-acetylmuramoyl-tripeptide--D-alanyl-D-alanine ligase: BMW26_10665.
  UDPMurNAc(oyl-L-Ala-D-gamma-Glu-L-Lys-D-Ala-D-Ala) + di-trans,poly-cis-Undecaprenyl phosphate => MurAc(oyl-L-Ala-D-gamma-Glu-L-Lys-D-Ala-D-Ala)-diphospho-undecaprenol. UDPMurNAc(oyl-L-Ala-D-gamma-Glu-L-Lys-D-Ala-D-Ala) + di-trans,poly-cis-Undecaprenyl phosphate <=> UMP + MurAc(oyl-L-Ala-D-gamma-Glu-L-Lys-D-Ala-D-Ala)-diphospho-undecaprenol (R05629, EC 2.7.8.13). Catalysed by phospho-N-acetylmuramoyl-pentapeptide-transferase: BMW26_10660.
  MurAc(oyl-L-Ala-D-gamma-Glu-L-Lys-D-Ala-D-Ala)-diphospho-undecaprenol => Undecaprenyl-diphospho-N-acetylmuramoyl-(N-acetylglucosamine)-L-alanyl-gamma-D-glutamyl-L-lysyl-D-alanyl-D-alanine. MurAc(oyl-L-Ala-D-gamma-Glu-L-Lys-D-Ala-D-Ala)-diphospho-undecaprenol + UDP-N-acetyl-alpha-D-glucosamine <=> Undecaprenyl-diphospho-N-acetylmuramoyl-(N-acetylglucosamine)-L-alanyl-gamma-D-glutamyl-L-lysyl-D-alanyl-D-alanine + UDP (R05662, EC 2.4.1.227). Catalysed by UDP-N-acetylglucosamine--N-acetylmuramyl-(pentapeptide) pyrophosphoryl-undecaprenol N-acetylglucosamine transferase: BMW26_10645.
  UDP-N-acetylmuramoyl-L-alanyl-D-glutamate => UDP-N-acetylmuramoyl-L-alanyl-gamma-D-glutamyl-meso-2,6-diaminopimelate. ATP + UDP-N-acetylmuramoyl-L-alanyl-D-glutamate + meso-2,6-Diaminoheptanedioate <=> ADP + Orthophosphate + UDP-N-acetylmuramoyl-L-alanyl-gamma-D-glutamyl-meso-2,6-diaminopimelate (R02788, EC 6.3.2.13). Catalysed by UDP-N-acetylmuramoyl-L-alanyl-D-glutamate--2,6-diaminopimelate ligase: BMW26_06835.
  UDP-N-acetylmuramoyl-L-alanyl-gamma-D-glutamyl-meso-2,6-diaminopimelate + D-Alanyl-D-alanine => UDP-N-acetylmuramoyl-L-alanyl-D-glutamyl-6-carboxy-L-lysyl-D-alanyl-D-alanine. ATP + UDP-N-acetylmuramoyl-L-alanyl-gamma-D-glutamyl-meso-2,6-diaminopimelate + D-Alanyl-D-alanine <=> ADP + Orthophosphate + UDP-N-acetylmuramoyl-L-alanyl-D-glutamyl-6-carboxy-L-lysyl-D-alanyl-D-alanine (R04617, EC 6.3.2.10). Catalysed by UDP-N-acetylmuramoyl-tripeptide--D-alanyl-D-alanine ligase: BMW26_10665.
  UDP-N-acetylmuramoyl-L-alanyl-D-glutamyl-6-carboxy-L-lysyl-D-alanyl-D-alanine + di-trans,poly-cis-Undecaprenyl phosphate => Undecaprenyl-diphospho-N-acetylmuramoyl-L-alanyl-D-glutamyl-meso-2,6-diaminopimeloyl-D-alanyl-D-alanine. UDP-N-acetylmuramoyl-L-alanyl-D-glutamyl-6-carboxy-L-lysyl-D-alanyl-D-alanine + di-trans,poly-cis-Undecaprenyl phosphate <=> UMP + Undecaprenyl-diphospho-N-acetylmuramoyl-L-alanyl-D-glutamyl-meso-2,6-diaminopimeloyl-D-alanyl-D-alanine (R05630, EC 2.7.8.13). Catalysed by phospho-N-acetylmuramoyl-pentapeptide-transferase: BMW26_10660.
  Undecaprenyl-diphospho-N-acetylmuramoyl-L-alanyl-D-glutamyl-meso-2,6-diaminopimeloyl-D-alanyl-D-alanine => Undecaprenyl-diphospho-N-acetylmuramoyl-(N-acetylglucosamine)-L-alanyl-D-glutamyl-meso-2,6-diaminopimeloyl-D-alanyl-D-alanine. Undecaprenyl-diphospho-N-acetylmuramoyl-L-alanyl-D-glutamyl-meso-2,6-diaminopimeloyl-D-alanyl-D-alanine + UDP-N-acetyl-alpha-D-glucosamine <=> Undecaprenyl-diphospho-N-acetylmuramoyl-(N-acetylglucosamine)-L-alanyl-D-glutamyl-meso-2,6-diaminopimeloyl-D-alanyl-D-alanine + UDP (R05032, EC 2.4.1.227). Catalysed by UDP-N-acetylglucosamine--N-acetylmuramyl-(pentapeptide) pyrophosphoryl-undecaprenol N-acetylglucosamine transferase: BMW26_10645.
  UDP-N-acetyl-3-(1-carboxyvinyl)-D-glucosamine => UDP-N-acetylmuramate. UDP-N-acetylmuramate + NADP+ <=> UDP-N-acetyl-3-(1-carboxyvinyl)-D-glucosamine + NADPH + H+ (R03192, EC 1.3.1.98). Catalysed by UDP-N-acetylmuramate dehydrogenase: BMW26_12960.
  D-Alanine <=> D-Alanyl-D-alanine. ATP + 2 D-Alanine <=> ADP + Orthophosphate + D-Alanyl-D-alanine (R01150, EC 6.3.2.4). Catalysed by D-alanine-D-alanine ligase: BMW26_01515, BMW26_07585.
  trans,trans-Farnesyl diphosphate => di-trans,poly-cis-Undecaprenyl diphosphate. trans,trans-Farnesyl diphosphate + 8 Isopentenyl diphosphate <=> di-trans,poly-cis-Undecaprenyl diphosphate + 8 Diphosphate (R06447, EC 2.5.1.31). Catalysed by undecaprenyl diphosphate synthase: BMW26_09885.
  di-trans,poly-cis-Undecaprenyl diphosphate => di-trans,poly-cis-Undecaprenyl phosphate. di-trans,poly-cis-Undecaprenyl diphosphate + H2O <=> di-trans,poly-cis-Undecaprenyl phosphate + Orthophosphate (R05627, EC 3.6.1.27). Catalysed by undecaprenyl-diphosphatase: BMW26_08310.

Other genes on the map:
  BMW26_00140: cell division protein FtsW [K03588; EC 2.4.99.28]
  BMW26_10650: putative lipid II flippase FtsW [K03588; EC 2.4.99.28]
  BMW26_10670: cell division protein FtsI [K03587; EC 3.4.16.4]
  BMW26_00135: cell division protein FtsI [K05364]
  BMW26_14275: D-alanyl-D-alanine carboxypeptidase [K07258; EC 3.4.16.4]
  BMW26_15790: hypothetical protein [K07258; EC 3.4.16.4]
  BMW26_01505: hypothetical protein [K07260; EC 3.4.17.14]
  BMW26_02245: peptidase M15 [K07260; EC 3.4.17.14]

The pathway described above: Peptidoglycan biosynthesis - Microbacterium sp. 1.5R
KEGG pathway micr00550
Class: Metabolism > Glycan biosynthesis and metabolism

Peptidoglycan is a macromolecule made of long aminosugar strands cross-linked by short peptides. It forms the cell wall in bacteria surrounding the cytoplasmic membrane. The glycan strands are typically comprised of repeating N-acetylglucosamine (GlcNAc) and N-acetylmuramic acid (MurNAc) disaccharides. Each MurNAc is linked to a peptide of three to five amino acid residues. Disaccharide subunits are first assembled on the cytoplasmic side of the bacterial membrane on a polyisoprenoid anchor (lipid I and II). Polymerization of disaccharide subunits by transglycosylases and cross-linking of glycan strands by transpeptidases occur on the other side of the membrane. Bacterial cell wall biosynthesis inhibitors form a major class of antibiotics.
